model_modified (SysBioChalmers/EnzymeConstrained_humanModels): Pentose and glucuronate interconversions
Organism: Homo sapiens
12 reactions and 13 genes.

1. HMR_4592, EC 1.1.1.21
   D-xylose + H+ + NADPH <=> NADP+ + xylitol  (cytosol)
   Genes: AKR1B1 or AKR1B10

2. HMR_4591, EC 1.1.1.15
   NAD+ + xylitol => H+ + L-xylulose + NADH  (cytosol)
   Genes: PECR or MECR
   Evidence: PMID 13373783

3. HMR_4590, EC 1.1.1.10
   H+ + L-xylulose + NADPH => NADP+ + xylitol  (cytosol)
   Genes: DCXR
   Evidence: PMID 28341, 4397414, 6821187

4. HMR_4593, EC 1.1.1.9
   NAD+ + xylitol => D-xylulose + H+ + NADH  (cytosol)
   Genes: SORD

5. HMR_4595, EC 2.7.1.17
   ADP + D-xylulose-5-phosphate + H+ <=> ATP + D-xylulose  (cytosol)
   Genes: XYLB

6. HMR_8341, EC 1.1.1.21, 1.1.1.2
   H+ + L-arabinose + NADPH => L-arabitol + NADP+  (cytosol)
   Genes: AKR7A2 or AKR1B1 or AKR1A1

7. HMR_8344
   glucuronate + H+ + NADPH <=> L-gulonate + NADP+  (endoplasmic reticulum)
   Genes: AKR1A1

8. HMR_8352
   3-dehydro-L-gulonate + H+ + NADH <=> L-gulonate + NAD+  (cytosol)
   Genes: CRYL1

9. HMR_6537, EC 1.1.1.2
   glucuronate + H+ + NADPH <=> L-gulonate + NADP+  (cytosol)
   Genes: AKR1A1
   Evidence: PMID 1748675

10. HMR_8726
   ATP + D-ribulose => ADP + H+ + ribulose-5-phosphate  (cytosol)
   Genes: RBKS

11. HMR_8727, EC 2.4.1.117
   H2O + UDP-glucuronate => D-glucuronate 1-phosphate + 2 H+ + UMP  (cytosol)
   Genes: ALG5

12. HMR_8729, EC 4.1.1.35
   H2O + UDP-glucuronate => glucuronate + H+ + UDP  (cytosol)
   Genes: UXS1